Pathway: Amino sugar and nucleotide sugar metabolism - Kitasatospora sp. NA04385
KEGG pathway kis00520
Organism: Kitasatospora sp. NA04385 (Prokaryotes > Bacteria > Actinomycetota > Kitasatospora)
The steps and any description are KEGG's general ones. This genome's genes are matched to them by orthology.
Only part of this genome's gene assignments is listed here.
Class: Metabolism > Glycan biosynthesis and metabolism

[UDP-GlcNAc biosynthesis, prokaryotes, Fru-6P => UDP-GlcNAc (module M00909, complete in this genome)]
1) D-Fructose 6-phosphate => D-Glucosamine 6-phosphate. L-Glutamine + D-Fructose 6-phosphate <=> L-Glutamate + D-Glucosamine 6-phosphate (R00768, EC 2.6.1.16). Catalysed by glutamine---fructose-6-phosphate transaminase (isomerizing): glmS (HUT16_03395), glmS (HUT16_13610), HUT16_22730.
2) D-Glucosamine 6-phosphate <=> alpha-D-Glucosamine 1-phosphate. Reaction R02060.
3) alpha-D-Glucosamine 1-phosphate => N-Acetyl-alpha-D-glucosamine 1-phosphate. Acetyl-CoA + alpha-D-Glucosamine 1-phosphate <=> CoA + N-Acetyl-alpha-D-glucosamine 1-phosphate (R05332, EC 2.3.1.157). Catalysed by bifunctional UDP-N-acetylglucosamine pyrophosphorylase / glucosamine-1-phosphate N-acetyltransferase: glmU (HUT16_21400).
4) N-Acetyl-alpha-D-glucosamine 1-phosphate => UDP-N-acetyl-alpha-D-glucosamine. UTP + N-Acetyl-alpha-D-glucosamine 1-phosphate <=> Diphosphate + UDP-N-acetyl-alpha-D-glucosamine (R00416, EC 2.7.7.23). Catalysed by bifunctional UDP-N-acetylglucosamine pyrophosphorylase / glucosamine-1-phosphate N-acetyltransferase: glmU.

[UDP-Glc biosynthesis, Glc => UDP-Glc (module M00549, complete in this genome)]
1) alpha-D-Glucose => alpha-D-Glucose 6-phosphate. ATP + alpha-D-Glucose <=> ADP + alpha-D-Glucose 6-phosphate (R01786, EC 2.7.1.2). Catalysed by glucokinase: HUT16_09305, HUT16_20190, HUT16_30230.
2) alpha-D-Glucose 6-phosphate <=> D-Glucose 1-phosphate. Reaction R00959.
3) D-Glucose 1-phosphate <=> UDP-glucose. UTP + D-Glucose 1-phosphate <=> Diphosphate + UDP-glucose (R00289, EC 2.7.7.9). Catalysed by UTP--glucose-1-phosphate uridylyltransferase: galU (HUT16_21180).

[UDP-Gal biosynthesis, Gal => UDP-Gal (module M00554, complete in this genome)]
1) alpha-D-Galactose => alpha-D-Galactose 1-phosphate. ATP + alpha-D-Galactose <=> ADP + alpha-D-Galactose 1-phosphate (R01092, EC 2.7.1.6). Catalysed by galactokinase: galK (HUT16_28810).
2) alpha-D-Galactose 1-phosphate <=> UDP-alpha-D-galactose. UDP-glucose + alpha-D-Galactose 1-phosphate <=> D-Glucose 1-phosphate + UDP-alpha-D-galactose (R00955, EC 2.7.7.12). Catalysed by UDPglucose--hexose-1-phosphate uridylyltransferase: galT (HUT16_28805).

[GDP-Man biosynthesis, Fru-6P => GDP-Man (module M01000, complete in this genome)]
1) D-Fructose 6-phosphate <=> D-Mannose 6-phosphate. D-Mannose 6-phosphate <=> D-Fructose 6-phosphate (R00772, EC 5.3.1.8). Catalysed by mannose-6-phosphate isomerase: manA (HUT16_18185).
2) D-Mannose 6-phosphate <=> D-Mannose 1-phosphate. Reaction R01818.
3) D-Mannose 1-phosphate <=> GDP-mannose. GTP + D-Mannose 1-phosphate <=> Diphosphate + GDP-mannose (R00885, EC 2.7.7.13). Catalysed by mannose-1-phosphate guanylyltransferase: HUT16_17755.

[Further reactions]
- UDP-glucose <=> UDP-alpha-D-galactose (R00291, EC 5.1.3.2). Catalysed by UDP-glucose 4-epimerase: galE (HUT16_32985).
- UDP-N-acetyl-alpha-D-glucosamine <=> UDP-N-acetyl-D-mannosamine (R00420, EC 5.1.3.14). Catalysed by UDP-N-acetylglucosamine 2-epimerase (non-hydrolysing): wecB (HUT16_03265).
- Chitin => N-Acetyl-D-glucosamine. Chitin + H2O <=> N-Acetyl-D-glucosamine + Chitin (R01206, EC 3.2.1.14). Catalysed by chitinase: HUT16_07135, HUT16_07400, HUT16_31980.
- N-Acetyl-D-glucosamine 6-phosphate => D-Glucosamine 6-phosphate. N-Acetyl-D-glucosamine 6-phosphate + H2O <=> D-Glucosamine 6-phosphate + Acetate (R02059, EC 3.5.1.25). Catalysed by N-acetylglucosamine-6-phosphate deacetylase: nagA (HUT16_20185).
- N-Acetyl-D-glucosamine => N-Acetyl-D-glucosamine 6-phosphate. Protein N(pi)-phospho-L-histidine + N-Acetyl-D-glucosamine <=> Protein histidine + N-Acetyl-D-glucosamine 6-phosphate (R05199, EC 2.7.1.193). Catalysed by sugar PTS system EIIA component: HUT16_06450; N-acetylglucosamine PTS system EIICBA or EIICB component: HUT16_12100, HUT16_12105.
- Chitosan => D-Glucosaminide. Chitosan + H2O <=> D-Glucosaminide + Chitosan (R02833, EC 3.2.1.132). Catalysed by chitosanase: HUT16_06310.
- Chitin => Chitobiose. Chitin + H2O <=> Chitobiose + Chitin (R02334, EC 3.2.1.14). Catalysed by chitinase: HUT16_07135, HUT16_07400, HUT16_31980.
- Chitobiose => N-Acetyl-D-glucosamine. Chitobiose + H2O <=> 2 N-Acetyl-D-glucosamine (R00022, EC 3.2.1.52). Catalysed by beta-N-acetylhexosaminidase: HUT16_22705; hexosaminidase: HUT16_12370, HUT16_36510.
- N-Acetylmuramic acid 6-phosphate <=> N-Acetyl-D-glucosamine 6-phosphate. (R)-Lactate + N-Acetyl-D-glucosamine 6-phosphate <=> N-Acetylmuramic acid 6-phosphate + H2O (R08555, EC 4.2.1.126). Catalysed by N-acetylmuramic acid 6-phosphate etherase: murQ (HUT16_31000).
- N-Acetylmuramate => N-Acetylmuramic acid 6-phosphate. N-Acetylmuramate + Protein N(pi)-phospho-L-histidine <=> N-Acetylmuramic acid 6-phosphate + Protein histidine (R08559, EC 2.7.1.192). Catalysed by sugar PTS system EIIA component: HUT16_06450.
- alpha-D-Glucose 6-phosphate <=> beta-D-Fructose 6-phosphate (R02740, EC 5.3.1.9). Catalysed by glucose-6-phosphate isomerase: pgi (HUT16_11770).
- alpha-D-Glucose 6-phosphate <=> D-Fructose 6-phosphate (R13199, EC 5.3.1.9). Catalysed by glucose-6-phosphate isomerase: pgi.
- D-Glucose 1-phosphate => dTDP-glucose. dTTP + D-Glucose 1-phosphate <=> Diphosphate + dTDP-glucose (R02328, EC 2.7.7.24). Catalysed by glucose-1-phosphate thymidylyltransferase: HUT16_23730.
- D-Glucose => alpha-D-Glucose 6-phosphate. Protein N(pi)-phospho-L-histidine + D-Glucose <=> Protein histidine + alpha-D-Glucose 6-phosphate (R02738, EC 2.7.1.199). Catalysed by sugar PTS system EIIA component: HUT16_06450.

[Modules complete in this genome]
- UDP-Glc biosynthesis, Glc => UDP-Glc (M00549)
- UDP-Gal biosynthesis, Gal => UDP-Gal (M00554)
- UDP-GlcNAc biosynthesis, prokaryotes, Fru-6P => UDP-GlcNAc (M00909)
- UDP-MurNAc biosynthesis, Fru-6P => UDP-MurNAc (M00995)
- GDP-Man biosynthesis, Fru-6P => GDP-Man (M01000)
